# Cardiolipin Biosynthesis CL(16:0/20:3(11Z,14Z,17Z)/20:3(11Z,14Z,17Z)/18:4(6Z,9Z,12Z,15Z)) (SMP0207301)

Organism: Homo sapiens
Category: Metabolic

## Reactions among these elements
1. Dihydroxyacetone phosphate + NADH => Glycerol 3-phosphate + NAD; catalyst: Glycerol-3-phosphate dehydrogenase [NAD(+)], cytoplasmic (GPD1)

## Proteins
Glycerol-3-phosphate dehydrogenase [NAD(+)], cytoplasmic (GPD1, P21695); 1-Acyl-sn-glycerol-3-phosphate acyltransferase epsilon (AGPAT5, Q9NUQ2); Phosphatidate cytidylyltransferase 2 (CDS2, O95674); CDP-diacylglycerol--glycerol-3-phosphate 3-phosphatidyltransferase, mitochondrial (PGS1, Q32NB8); Phosphatidylglycerophosphatase and protein-tyrosine phosphatase 1 (PTPMT1, Q8WUK0); Cardiolipin synthase (CRLS1, Q9UJA2); Glycerol-3-phosphate acyltransferase

## Genes in the diagram
GPAM

## Metabolites
Coenzyme A; Cytidine monophosphate; Cytidine triphosphate; Dihydroxyacetone phosphate; Eicosatrienoyl-CoA; Glycerol 3-phosphate; Hydrogen Ion; LysoPA(16:0/0:0); NAD; NADH; PG(16:0/16:0); Phosphate; Pyrophosphate; Water

## Description
Cardiolipin (CL) is an important component of the inner mitochondrial membrane where it constitutes about 20% of the total lipid composition. It is essential for the optimal function of numerous enzymes that are involved in mitochondrial energy metabolism (Wikipedia). Cardiolipin biosynthesis occurs mainly in the mitochondria, but there also exists an alternative synthesis route for CDP-diacylglycerol that takes place in the endoplasmic reticulum. This second route may supplement this pathway. All membrane-localized enzymes are coloured dark green in the image. First, dihydroxyacetone phosphate (or glycerone phosphate) from glycolysis is used by the cytosolic enzyme glycerol-3-phosphate dehydrogenase [NAD(+)] to synthesize sn-glycerol 3-phosphate. Second, the mitochondrial outer membrane enzyme glycerol-3-phosphate acyltransferase esterifies an acyl-group to the sn-1 position of sn-glycerol 3-phosphate to form 1-acyl-sn-glycerol 3-phosphate (lysophosphatidic acid or LPA). Third, the enzyme 1-acyl-sn-glycerol-3-phosphate acyltransferase converts LPA into phosphatidic acid (PA or 1,2-diacyl-sn-glycerol 3-phosphate) by esterifying an acyl-group to the sn-2 position of the glycerol backbone. PA is then transferred to the inner mitochondrial membrane to continue cardiolipin synthesis. Fourth, magnesium-dependent phosphatidate cytidylyltransferase catalyzes the conversion of PA into CDP-diacylglycerol. Fifth, CDP-diacylglycerol--glycerol-3-phosphate 3-phosphatidyltransferase synthesizes phosphatidylglycerophosphate (PGP). Sixth, phosphatidylglycerophosphatase and protein-tyrosine phosphatase dephosphorylates PGP to form phosphatidylglycerol (PG). Last, cardiolipin synthase catalyzes the synthesis of cardiolipin by transferring a phosphatidyl group from a second CDP-diacylglycerol to PG. It requires a divalent metal cation cofactor.

## References
PMID 16678169, PMID 21173190, PMID 22409430, PMID 16460752, PMID 24549054, PMID 7772607, PMID 14702039, PMID 17974005